A KEGG organism pathway
Organism: Achromobacter denitrificans (Prokaryotes > Bacteria > Betaproteobacteria > Achromobacter) (part 3 of 8)
Derived from the reference map by orthology, which does not show that the pathway is active here.

[Reaction sequence 23]
(2) Citrate <=> cis-Aconitate. Reaction R01325 (APT56_21740, acnA, APT56_23520), as in step 2 of reaction sequence 3.
(3) cis-Aconitate <=> Isocitrate. Reaction R01900 (APT56_21740, acnA, APT56_23520), as in step 2 of reaction sequence 3.
(4) Isocitrate <=> Glyoxylate. Isocitrate <=> Succinate + Glyoxylate (R00479, EC 4.1.3.1). Catalysed by isocitrate/methylisocitrate lyase: APT56_21140.
(5) Acetyl-CoA + Glyoxylate <=> (S)-Malate. (S)-Malate + CoA <=> Acetyl-CoA + H2O + Glyoxylate (R00472, EC 2.3.3.9). Catalysed by malate synthase: APT56_27515.
(6) (S)-Malate <=> Oxaloacetate. Reaction R00342 (APT56_07150), as in step 10 of reaction sequence 3.

[Reaction sequence 24]
(1) L-Aspartate <=> 4-Phospho-L-aspartate. Reaction R00480 (APT56_20235), as in step 1 of reaction sequence 8.
(2) 4-Phospho-L-aspartate <=> L-Aspartate 4-semialdehyde. Reaction R02291 (APT56_09795), as in step 2 of reaction sequence 8.
(3) L-Aspartate 4-semialdehyde <=> L-Homoserine. L-Homoserine + NAD+ <=> L-Aspartate 4-semialdehyde + NADH + H+ (R01773, EC 1.1.1.3). Catalysed by homoserine dehydrogenase: APT56_08385. Alternatively: L-Homoserine + NADP+ <=> L-Aspartate 4-semialdehyde + NADPH + H+ (R01775, EC 1.1.1.3). Catalysed by homoserine dehydrogenase: APT56_08385.
(4) L-Homoserine <=> O-Phospho-L-homoserine. ATP + L-Homoserine <=> ADP + O-Phospho-L-homoserine (R01771, EC 2.7.1.39). Catalysed by homoserine kinase type II: APT56_09675.
(5) O-Phospho-L-homoserine <=> L-Threonine. O-Phospho-L-homoserine + H2O <=> L-Threonine + Orthophosphate (R01466, EC 4.2.3.1). Catalysed by threonine synthase: APT56_06860, APT56_08390.

[Reaction sequence 25]
(1) Nicotinate <=> 6-Hydroxynicotinate. Nicotinate + H2O + 2 Ferricytochrome <=> 6-Hydroxynicotinate + 2 Ferrocytochrome + 2 H+ (R09473, EC 1.17.2.1). Catalysed by nicotinate dehydrogenase subunit A: APT56_16385; nicotinate dehydrogenase subunit B: APT56_16380, APT56_16410.
(2) 6-Hydroxynicotinate <=> 2,5-Dihydroxypyridine. 6-Hydroxynicotinate + NADH + Oxygen + H+ <=> 2,5-Dihydroxypyridine + NAD+ + CO2 + H2O (R08764, EC 1.14.13.114). Catalysed by 6-hydroxynicotinate 3-monooxygenase: APT56_16390.
(3) 2,5-Dihydroxypyridine <=> N-Formylmaleamic acid. 2,5-Dihydroxypyridine + Oxygen <=> N-Formylmaleamic acid (R09125, EC 1.13.11.9). Catalysed by 2,5-dihydroxypyridine 5,6-dioxygenase: APT56_16400.
(4) N-Formylmaleamic acid <=> Maleamate. N-Formylmaleamic acid + H2O <=> Maleamate + Formate (R09126, EC 3.5.1.106). Catalysed by N-formylmaleamate deformylase: APT56_16395.
(5) Maleamate <=> Maleic acid. Maleic acid + Ammonia <=> Maleamate + H2O (R03540, EC 3.5.1.107). Catalysed by maleamate amidohydrolase: APT56_16405.
(6) Maleic acid <=> Fumarate (R01087, EC 5.2.1.1). Catalysed by maleate isomerase: APT56_02100.

[Reaction sequence 26]
(1) IMP <=> Xanthosine 5'-phosphate. IMP + NAD+ + H2O <=> Xanthosine 5'-phosphate + NADH + H+ (R01130, EC 1.1.1.205). Catalysed by IMP dehydrogenase: APT56_16720.
(2) Xanthosine 5'-phosphate <=> GMP. ATP + Xanthosine 5'-phosphate + Ammonia <=> AMP + Diphosphate + GMP (R01230, EC 6.3.5.2). Catalysed by GMP synthase (glutamine-hydrolysing): APT56_12365, APT56_13555, guaA (APT56_16715). Alternatively: ATP + Xanthosine 5'-phosphate + L-Glutamine + H2O <=> AMP + Diphosphate + GMP + L-Glutamate (R01231, EC 6.3.5.2). Catalysed by GMP synthase (glutamine-hydrolysing): APT56_12365, APT56_13555, guaA.
(3) GMP <=> GDP. ATP + GMP <=> ADP + GDP (R00332, EC 2.7.4.8). Catalysed by guanylate kinase: APT56_14920.
(4) GDP <=> GTP. ATP + GDP <=> ADP + GTP (R00330, EC 2.7.4.6). Catalysed by nucleoside-diphosphate kinase: APT56_09500.

[Reaction sequence 27]
(1) UMP <=> UDP. ATP + UMP <=> ADP + UDP (R00158, EC 2.7.4.22). Catalysed by uridylate kinase: APT56_12250.
(2) UDP <=> UTP. ATP + UDP <=> ADP + UTP (R00156, EC 2.7.4.6). Catalysed by nucleoside-diphosphate kinase: APT56_09500.
(3) UTP <=> CTP. ATP + UTP + Ammonia <=> ADP + Orthophosphate + CTP (R00571, EC 6.3.4.2). Catalysed by CTP synthase: pyrG (APT56_07060). Alternatively: ATP + UTP + L-Glutamine + H2O <=> ADP + Orthophosphate + CTP + L-Glutamate (R00573, EC 6.3.4.2). Catalysed by CTP synthase: pyrG.
(4) CTP <=> CDP. ATP + CDP <=> ADP + CTP (R00570, EC 2.7.4.6). Catalysed by nucleoside-diphosphate kinase: APT56_09500.

[Reaction sequence 28]
(1) L-Aspartate <=> 4-Phospho-L-aspartate. Reaction R00480 (APT56_20235), as in step 1 of reaction sequence 8.
(2) 4-Phospho-L-aspartate <=> L-Aspartate 4-semialdehyde. Reaction R02291 (APT56_09795), as in step 2 of reaction sequence 8.
(3) L-Aspartate 4-semialdehyde <=> L-2,4-Diaminobutanoate. L-Glutamate + L-Aspartate 4-semialdehyde <=> 2-Oxoglutarate + L-2,4-Diaminobutanoate (R06977, EC 2.6.1.76). Catalysed by diaminobutyrate-2-oxoglutarate transaminase: APT56_09390.
(4) L-2,4-Diaminobutanoate <=> N(gamma)-Acetyldiaminobutyrate. L-2,4-Diaminobutanoate + Acetyl-CoA <=> N(gamma)-Acetyldiaminobutyrate + CoA (R06978, EC 2.3.1.178). Catalysed by L-2,4-diaminobutyric acid acetyltransferase: APT56_09385.
(5) N(gamma)-Acetyldiaminobutyrate <=> Ectoine. N(gamma)-Acetyldiaminobutyrate <=> H2O + Ectoine (R06979, EC 4.2.1.108). Catalysed by L-ectoine synthase: ectC (APT56_09395).

[Reaction sequence 29]
(1) Sedoheptulose 7-phosphate <=> D-glycero-beta-D-manno-Heptose 7-phosphate (R05645, EC 5.3.1.28). Catalysed by D-sedoheptulose 7-phosphate isomerase: APT56_26715.
(2) D-glycero-beta-D-manno-Heptose 7-phosphate <=> D-glycero-beta-D-manno-Heptose 1,7-bisphosphate. ATP + D-glycero-beta-D-manno-Heptose 7-phosphate <=> ADP + D-glycero-beta-D-manno-Heptose 1,7-bisphosphate (R05646, EC 2.7.1.167). Catalysed by D-glycero-beta-D-manno-heptose-7-phosphate kinase: APT56_07590.
(3) D-glycero-beta-D-manno-Heptose 1,7-bisphosphate <=> D-glycero-beta-D-manno-Heptose 1-phosphate. D-glycero-beta-D-manno-Heptose 1,7-bisphosphate + H2O <=> D-glycero-beta-D-manno-Heptose 1-phosphate + Orthophosphate (R05647, EC 3.1.3.82). Catalysed by D-glycero-D-manno-heptose 1,7-bisphosphate phosphatase: APT56_04695.
(4) D-glycero-beta-D-manno-Heptose 1-phosphate <=> ADP-D-glycero-beta-D-manno-heptose. ATP + D-glycero-beta-D-manno-Heptose 1-phosphate <=> Diphosphate + ADP-D-glycero-beta-D-manno-heptose (R05644, EC 2.7.7.70). Catalysed by D-glycero-beta-D-manno-heptose 1-phosphate adenylyltransferase: APT56_02660.
(5) ADP-D-glycero-beta-D-manno-heptose <=> ADP-L-glycero-beta-D-manno-heptose (R05176, EC 5.1.3.20). Catalysed by ADP-L-glycero-D-manno-heptose 6-epimerase: APT56_07595.

[Reaction sequence 30]
(1) L-Tyrosine <=> 3-(4-Hydroxyphenyl)pyruvate. L-Tyrosine + 2-Oxoglutarate <=> 3-(4-Hydroxyphenyl)pyruvate + L-Glutamate (R00734, EC 2.6.1.1, 2.6.1.57, 2.6.1.9). Catalysed by aspartate aminotransferase: APT56_03205, APT56_13160, APT56_13490, APT56_15700; histidinol-phosphate aminotransferase: APT56_01220, APT56_07550, APT56_09540; aromatic-amino-acid transaminase: APT56_17710.
(2) 3-(4-Hydroxyphenyl)pyruvate <=> Homogentisate. 3-(4-Hydroxyphenyl)pyruvate + Oxygen <=> Homogentisate + CO2 (R02521, EC 1.13.11.27). Catalysed by 4-hydroxyphenylpyruvate dioxygenase: APT56_04230.
(3) Homogentisate <=> 4-Maleylacetoacetate. Homogentisate + Oxygen <=> 4-Maleylacetoacetate (R02519, EC 1.13.11.5). Catalysed by homogentisate 1,2-dioxygenase: APT56_24550.
(4) 4-Maleylacetoacetate <=> 4-Fumarylacetoacetate (R03181, EC 5.2.1.2). Catalysed by maleylacetoacetate isomerase: APT56_02845, APT56_07840.
(5) 4-Fumarylacetoacetate <=> Acetoacetate + Fumarate. Acetoacetate + Fumarate <=> 4-Fumarylacetoacetate + H2O (R01364, EC 3.7.1.2). Catalysed by fumarylacetoacetase: APT56_24555.

[Reaction sequence 31 (genes listed for only part of it)]
(1) L-Histidine <=> Urocanate. L-Histidine <=> Urocanate + Ammonia (R01168, EC 4.3.1.3). Catalysed by histidine ammonia-lyase: APT56_01675.
(2) Urocanate <=> 4-Imidazolone-5-propanoate. 4-Imidazolone-5-propanoate <=> Urocanate + H2O (R02914, EC 4.2.1.49). Catalysed by urocanate hydratase: APT56_01665.
(3) 4-Imidazolone-5-propanoate <=> N-Formimino-L-glutamate. 4-Imidazolone-5-propanoate + H2O <=> N-Formimino-L-glutamate (R02288, EC 3.5.2.7). Catalysed by imidazolonepropionase: APT56_01685.
(4) N-Formimino-L-glutamate <=> N-Formyl-L-glutamate. Reaction R02286. No gene is listed for this step.
(5) N-Formyl-L-glutamate <=> L-Glutamate. N-Formyl-L-glutamate + H2O <=> Formate + L-Glutamate (R00525, EC 3.5.1.68). Catalysed by N-formylglutamate deformylase: APT56_11370.
* Alternative to steps 4-5: N-Formimino-L-glutamate <=> L-Glutamate. N-Formimino-L-glutamate + H2O <=> L-Glutamate + Formamide (R02285, EC 3.5.3.8). Catalysed by formiminoglutamase: APT56_12475.

[Reaction sequence 32]
(1) L-Valine <=> 3-Methyl-2-oxobutanoic acid. Reaction R01214 (APT56_05380, APT56_06610), as in step 5 of reaction sequence 5.
(2) 3-Methyl-2-oxobutanoic acid <=> 2-Dehydropantoate. 5,10-Methylenetetrahydrofolate + 3-Methyl-2-oxobutanoic acid + H2O <=> Tetrahydrofolate + 2-Dehydropantoate (R01226, EC 2.1.2.11). Catalysed by 3-methyl-2-oxobutanoate hydroxymethyltransferase: APT56_01575.
(3) 2-Dehydropantoate <=> (R)-Pantoate. (R)-Pantoate + NADP+ <=> 2-Dehydropantoate + NADPH + H+ (R02472, EC 1.1.1.169). Catalysed by 2-dehydropantoate 2-reductase: APT56_00560, APT56_19275.
(4) New starting compound: L-Aspartate <=> beta-Alanine. L-Aspartate <=> beta-Alanine + CO2 (R00489, EC 4.1.1.11). Catalysed by aspartate 1-decarboxylase: APT56_09415.
(5) (R)-Pantoate + beta-Alanine <=> Pantothenate. ATP + (R)-Pantoate + beta-Alanine <=> AMP + Diphosphate + Pantothenate (R02473, EC 6.3.2.1). Catalysed by pantoate--beta-alanine ligase: APT56_02890.

[Reaction sequence 33]
(1) D-Fructose 6-phosphate + D-Glyceraldehyde 3-phosphate <=> D-Erythrose 4-phosphate + D-Xylulose 5-phosphate (R01067, EC 2.2.1.1). Catalysed by transketolase: APT56_19615, APT56_19620, APT56_22605.
(2) D-Erythrose 4-phosphate + D-Fructose 6-phosphate <=> Sedoheptulose 7-phosphate + D-Glyceraldehyde 3-phosphate. Sedoheptulose 7-phosphate + D-Glyceraldehyde 3-phosphate <=> D-Erythrose 4-phosphate + D-Fructose 6-phosphate (R08575, EC 2.2.1.2). Catalysed by transaldolase: APT56_21965.
(3) Sedoheptulose 7-phosphate + D-Glyceraldehyde 3-phosphate <=> D-Ribose 5-phosphate + D-Xylulose 5-phosphate (R01641, EC 2.2.1.1). Catalysed by transketolase: APT56_19615, APT56_19620, APT56_22605.
(4) D-Xylulose 5-phosphate <=> D-Ribulose 5-phosphate. D-Ribulose 5-phosphate <=> D-Xylulose 5-phosphate (R01529, EC 5.1.3.1). Catalysed by ribulose-phosphate 3-epimerase: APT56_02045.
(5) D-Ribulose 5-phosphate <=> D-Ribose 5-phosphate. D-Ribose 5-phosphate <=> D-Ribulose 5-phosphate (R01056, EC 5.3.1.6). Catalysed by ribose 5-phosphate isomerase A: APT56_09020.

[Reaction sequence 34]
(1) Pantothenate <=> D-4'-Phosphopantothenate. ATP + Pantothenate <=> ADP + D-4'-Phosphopantothenate (R03018, EC 2.7.1.33). Catalysed by type III pantothenate kinase: APT56_27320.
(2) D-4'-Phosphopantothenate <=> (R)-4'-Phosphopantothenoyl-L-cysteine. CTP + D-4'-Phosphopantothenate + L-Cysteine <=> CMP + Diphosphate + (R)-4'-Phosphopantothenoyl-L-cysteine (R04231, EC 6.3.2.5). Catalysed by phosphopantothenoylcysteine decarboxylase / phosphopantothenate---cysteine ligase: APT56_18000.
(3) (R)-4'-Phosphopantothenoyl-L-cysteine <=> Pantetheine 4'-phosphate. (R)-4'-Phosphopantothenoyl-L-cysteine <=> Pantetheine 4'-phosphate + CO2 (R03269, EC 4.1.1.36). Catalysed by phosphopantothenoylcysteine decarboxylase / phosphopantothenate---cysteine ligase: APT56_18000.
(4) Pantetheine 4'-phosphate <=> Dephospho-CoA. ATP + Pantetheine 4'-phosphate <=> Diphosphate + Dephospho-CoA (R03035, EC 2.7.7.3). Catalysed by pantetheine-phosphate adenylyltransferase: APT56_24425.
(5) Dephospho-CoA <=> CoA. ATP + Dephospho-CoA <=> ADP + CoA (R00130, EC 2.7.1.24). Catalysed by dephospho-CoA kinase: APT56_02910.

[Reaction sequence 35]
(1) Pimeloyl-[acyl-carrier protein] <=> 8-Amino-7-oxononanoate. Pimeloyl-[acyl-carrier protein] + L-Alanine <=> 8-Amino-7-oxononanoate + Acyl-carrier protein + CO2 (R10124, EC 2.3.1.47). Catalysed by 8-amino-7-oxononanoate synthase: APT56_21090.
(2) New starting compound: Pimeloyl-CoA <=> 8-Amino-7-oxononanoate. Pimeloyl-CoA + L-Alanine <=> 8-Amino-7-oxononanoate + CoA + CO2 (R03210, EC 2.3.1.47). Catalysed by 8-amino-7-oxononanoate synthase: APT56_21090.
(3) 8-Amino-7-oxononanoate <=> 7,8-Diaminononanoate. S-Adenosyl-L-methionine + 8-Amino-7-oxononanoate <=> S-Adenosyl-4-methylthio-2-oxobutanoate + 7,8-Diaminononanoate (R03231, EC 2.6.1.62). Catalysed by adenosylmethionine---8-amino-7-oxononanoate aminotransferase: APT56_21085.
(4) 7,8-Diaminononanoate <=> Dethiobiotin. ATP + 7,8-Diaminononanoate + CO2 <=> ADP + Orthophosphate + Dethiobiotin (R03182, EC 6.3.3.3). Catalysed by dethiobiotin synthetase: APT56_21105.
(5) Dethiobiotin <=> Biotin. Dethiobiotin + Sulfur donor + 2 S-Adenosyl-L-methionine + 2 e- + 2 H+ <=> Biotin + 2 L-Methionine + 2 5'-Deoxyadenosine (R01078, EC 2.8.1.6). Catalysed by biotin synthase: APT56_22830.

[Reaction sequence 36]
(1) D-Galactonate <=> 2-Dehydro-3-deoxy-D-galactonate. D-Galactonate <=> 2-Dehydro-3-deoxy-D-galactonate + H2O (R03033, EC 4.2.1.6). Catalysed by galactonate dehydratase: APT56_25350.
(2) 2-Dehydro-3-deoxy-D-galactonate <=> 2-Dehydro-3-deoxy-6-phospho-D-galactonate. ATP + 2-Dehydro-3-deoxy-D-galactonate <=> ADP + 2-Dehydro-3-deoxy-6-phospho-D-galactonate (R03387, EC 2.7.1.58). Catalysed by 2-dehydro-3-deoxygalactonokinase: APT56_25340.
(3) 2-Dehydro-3-deoxy-6-phospho-D-galactonate <=> D-Glyceraldehyde 3-phosphate. 2-Dehydro-3-deoxy-6-phospho-D-galactonate <=> Pyruvate + D-Glyceraldehyde 3-phosphate (R01064, EC 4.1.2.21). Catalysed by 2-dehydro-3-deoxyphosphogalactonate aldolase: APT56_25345.
(4) D-Glyceraldehyde 3-phosphate <=> 3-Phospho-D-glyceroyl phosphate. Reaction R01061 (gapA), as in step 5 of reaction sequence 12.
(5) 3-Phospho-D-glyceroyl phosphate <=> 3-Phospho-D-glycerate. Reaction R01512 (APT56_22595), as in step 4 of reaction sequence 12.

[Reaction sequence 37]
(1) IMP <=> N6-(1,2-Dicarboxyethyl)-AMP. GTP + IMP + L-Aspartate <=> GDP + Orthophosphate + N6-(1,2-Dicarboxyethyl)-AMP (R01135, EC 6.3.4.4). Catalysed by adenylosuccinate synthase: APT56_09570.
(2) N6-(1,2-Dicarboxyethyl)-AMP <=> AMP. N6-(1,2-Dicarboxyethyl)-AMP <=> Fumarate + AMP (R01083, EC 4.3.2.2). Catalysed by adenylosuccinate lyase: APT56_08495.
(3) AMP <=> ADP. ATP + AMP <=> 2 ADP (R00127, EC 2.7.4.3). Catalysed by adenylate kinase: APT56_18275.
(4) ADP <=> ATP. ATP + NDP <=> ADP + Nucleoside triphosphate (R00331, EC 2.7.4.6). Catalysed by nucleoside-diphosphate kinase: APT56_09500.

[Reaction sequence 38]
(1) L-Arginine <=> Agmatine. L-Arginine <=> Agmatine + CO2 (R00566, EC 4.1.1.19). Catalysed by arginine decarboxylase: APT56_24795.
(2) Agmatine <=> Putrescine. Agmatine + H2O <=> Putrescine + Urea (R01157, EC 3.5.3.11). Catalysed by agmatinase: APT56_22255.
(3) New starting compound: S-Adenosyl-L-methionine <=> S-Adenosylmethioninamine. S-Adenosyl-L-methionine + H+ <=> S-Adenosylmethioninamine + CO2 (R00178, EC 4.1.1.50). Catalysed by S-adenosylmethionine decarboxylase: APT56_21245.
(4) S-Adenosylmethioninamine + Putrescine <=> Spermidine. S-Adenosylmethioninamine + Putrescine <=> 5'-Methylthioadenosine + Spermidine (R01920, EC 2.5.1.16). Catalysed by spermidine synthase: APT56_01530, APT56_21265.

[Reaction sequence 39]
(1) D-Ribulose 5-phosphate <=> D-Arabinose 5-phosphate. D-Arabinose 5-phosphate <=> D-Ribulose 5-phosphate (R01530, EC 5.3.1.13). Catalysed by arabinose-5-phosphate isomerase: APT56_26635.
(2) D-Arabinose 5-phosphate <=> 3-Deoxy-D-manno-octulosonate 8-phosphate. 3-Deoxy-D-manno-octulosonate 8-phosphate + Orthophosphate <=> Phosphoenolpyruvate + D-Arabinose 5-phosphate + H2O (R03254, EC 2.5.1.55). Catalysed by 2-dehydro-3-deoxyphosphooctonate aldolase (KDO 8-P synthase): APT56_17835.
(3) 3-Deoxy-D-manno-octulosonate 8-phosphate <=> 3-Deoxy-D-manno-octulosonate. 3-Deoxy-D-manno-octulosonate 8-phosphate + H2O <=> 3-Deoxy-D-manno-octulosonate + Orthophosphate (R03350, EC 3.1.3.45). Catalysed by 3-deoxy-D-manno-octulosonate 8-phosphate phosphatase (KDO 8-P phosphatase): APT56_26640.
(4) 3-Deoxy-D-manno-octulosonate <=> CMP-3-deoxy-D-manno-octulosonate. CTP + 3-Deoxy-D-manno-octulosonate <=> Diphosphate + CMP-3-deoxy-D-manno-octulosonate (R03351, EC 2.7.7.38). Catalysed by 3-deoxy-manno-octulosonate cytidylyltransferase (CMP-KDO synthetase): APT56_18270.

[Reaction sequence 40]
(1) Glycine + Lipoylprotein <=> [Protein]-S8-aminomethyldihydrolipoyllysine + CO2 (R03425, EC 1.4.4.2). Catalysed by glycine cleavage system P protein (glycine dehydrogenase): APT56_24765.
(2) [Protein]-S8-aminomethyldihydrolipoyllysine + Tetrahydrofolate <=> Dihydrolipoylprotein + 5,10-Methylenetetrahydrofolate + Ammonia (R04125, EC 2.1.2.10). Catalysed by glycine cleavage system T protein (aminomethyltransferase): gcvT (APT56_24775).
(3) Dihydrolipoylprotein <=> Lipoylprotein. Dihydrolipoylprotein + NAD+ <=> Lipoylprotein + NADH + H+ (R03815, EC 1.8.1.4). Catalysed by dihydrolipoyl dehydrogenase: APT56_07250, APT56_11580, APT56_11845, APT56_15120, APT56_25880.
(4) From the substrate of step 2: Glycine + Tetrahydrofolate <=> Ammonia + 5,10-Methylenetetrahydrofolate. Glycine + Tetrahydrofolate + NAD+ <=> 5,10-Methylenetetrahydrofolate + Ammonia + CO2 + NADH + H+ (R01221, EC 1.4.1.27). Catalysed by glycine cleavage system P protein (glycine dehydrogenase): APT56_24765; dihydrolipoyl dehydrogenase: APT56_07250, APT56_11580, APT56_11845, APT56_15120, APT56_25880; glycine cleavage system T protein (aminomethyltransferase): gcvT; glycine cleavage system H protein: APT56_24770.

[Reaction sequence 41]
(1) 3-Methyl-2-oxobutanoic acid + Acetyl-CoA <=> alpha-Isopropylmalate. alpha-Isopropylmalate + CoA <=> Acetyl-CoA + 3-Methyl-2-oxobutanoic acid + H2O (R01213, EC 2.3.3.13). Catalysed by 2-isopropylmalate synthase: APT56_00955, APT56_25900.
(2) alpha-Isopropylmalate => (2R,3S)-3-Isopropylmalate. alpha-Isopropylmalate <=> 2-Isopropylmaleate + H2O (R03968, EC 4.2.1.33). Catalysed by 3-isopropylmalate/(R)-2-methylmalate dehydratase large subunit: APT56_09780, APT56_27105; 3-isopropylmalate/(R)-2-methylmalate dehydratase small subunit: APT56_09785, APT56_27100. Then: (2R,3S)-3-Isopropylmalate <=> 2-Isopropylmaleate + H2O (R04001, EC 4.2.1.33). Catalysed by 3-isopropylmalate/(R)-2-methylmalate dehydratase large subunit: APT56_09780, APT56_27105; 3-isopropylmalate/(R)-2-methylmalate dehydratase small subunit: APT56_09785, APT56_27100.
(3) (2R,3S)-3-Isopropylmalate <=> 4-Methyl-2-oxopentanoate. (2R,3S)-3-Isopropylmalate + NAD+ <=> (2S)-2-Isopropyl-3-oxosuccinate + NADH + H+ (R04426, EC 1.1.1.85). Catalysed by 3-isopropylmalate dehydrogenase: APT56_09790. Then: 4-Methyl-2-oxopentanoate + CO2 <=> (2S)-2-Isopropyl-3-oxosuccinate (R01652). Non-enzymatic.

[Reaction sequence 42 (genes listed for only part of it)]
(1) Acetyl-CoA <=> Malonyl-CoA. ATP + Acetyl-CoA + HCO3- <=> ADP + Orthophosphate + Malonyl-CoA (R00742, EC 6.4.1.2). Catalysed by acetyl-CoA carboxylase, biotin carboxylase subunit: APT56_01320, APT56_03300; acetyl-CoA carboxylase carboxyl transferase subunit alpha: APT56_20245; acetyl-CoA carboxylase carboxyl transferase subunit beta: APT56_06715; acetyl-CoA carboxylase biotin carboxyl carrier protein: APT56_01315, APT56_03295.
(2) Malonyl-CoA <=> Malonyl-[acyl-carrier protein]. Malonyl-CoA + Acyl-carrier protein <=> CoA + Malonyl-[acyl-carrier protein] (R01626, EC 2.3.1.39). Catalysed by [acyl-carrier-protein] S-malonyltransferase: APT56_06785.
(3) From the substrate of step 1: Acetyl-CoA <=> Acetyl-[acyl-carrier protein]. Reaction R01624. No gene is listed for this step.
(4) Acetyl-[acyl-carrier protein] + Malonyl-[acyl-carrier protein] <=> Acetoacetyl-[acp]. Reaction R04355 (APT56_10575, APT56_06800, APT56_10560, APT56_15735), as in step 1 of reaction sequence 1.
* Alternative to steps 3-4: Acetyl-CoA + Malonyl-[acyl-carrier protein] <=> Acetoacetyl-[acp]. Acetyl-CoA + Malonyl-[acyl-carrier protein] <=> Acetoacetyl-[acp] + CoA + CO2 (R10707, EC 2.3.1.180). Catalysed by 3-oxoacyl-[acyl-carrier-protein] synthase III: APT56_06780, APT56_27460.

[Reaction sequence 43]
(1) D-Glucose 1-phosphate <=> dTDP-glucose. dTTP + D-Glucose 1-phosphate <=> Diphosphate + dTDP-glucose (R02328, EC 2.7.7.24). Catalysed by glucose-1-phosphate thymidylyltransferase: APT56_27415.
(2) dTDP-glucose <=> dTDP-4-oxo-6-deoxy-D-glucose. dTDP-glucose <=> dTDP-4-oxo-6-deoxy-D-glucose + H2O (R06513, EC 4.2.1.46). Catalysed by dTDP-glucose 4,6-dehydratase: APT56_27420.
(3) dTDP-4-oxo-6-deoxy-D-glucose <=> dTDP-4-dehydro-beta-L-rhamnose (R06514, EC 5.1.3.13). Catalysed by dTDP-4-dehydrorhamnose 3,5-epimerase: APT56_27410.
(4) dTDP-4-dehydro-beta-L-rhamnose <=> dTDP-L-rhamnose. dTDP-L-rhamnose + NADP+ <=> dTDP-4-dehydro-beta-L-rhamnose + NADPH + H+ (R02777, EC 1.1.1.133). Catalysed by dTDP-4-dehydrorhamnose reductase: APT56_09965.

[Reaction sequence 44]
(1) Octanoyl-[acp] <=> [Lipoyl-carrier protein E2]-N6-octanoyl-L-lysine. Octanoyl-[acp] + Lipoyl-carrier protein E2 <=> [Lipoyl-carrier protein E2]-N6-octanoyl-L-lysine + Acyl-carrier protein (R12427, EC 2.3.1.181). Catalysed by lipoyl(octanoyl) transferase: APT56_27270.
(2) [Lipoyl-carrier protein E2]-N6-octanoyl-L-lysine <=> Enzyme N6-(dihydrolipoyl)lysine. [Lipoyl-carrier protein E2]-N6-octanoyl-L-lysine + [Fe-S] cluster scaffold protein carrying a [4Fe-4S]2+ cluster + 2 S-Adenosyl-L-methionine + 2 Reduced [2Fe-2S] ferredoxin + 8 H+ <=> Enzyme N6-(dihydrolipoyl)lysine + [Fe-S] cluster scaffold protein + 2 Hydrogen sulfide + 4 Fe2+ + 2 L-Methionine + 2 5'-Deoxyadenosine + 2 Oxidized [2Fe-2S] ferredoxin (R12423, EC 2.8.1.8). Catalysed by lipoyl synthase: APT56_27255.
(3) From the substrate of step 1: Octanoyl-[acp] <=> [Glycine cleavage system H]-N6-octanoyl-L-lysine. Octanoyl-[acp] + Glycine cleavage system H <=> [Glycine cleavage system H]-N6-octanoyl-L-lysine + Acyl-carrier protein (R12428, EC 2.3.1.181). Catalysed by lipoyl(octanoyl) transferase: APT56_27270.
(4) [Glycine cleavage system H]-N6-octanoyl-L-lysine <=> Dihydrolipoylprotein. [Glycine cleavage system H]-N6-octanoyl-L-lysine + [Fe-S] cluster scaffold protein carrying a [4Fe-4S]2+ cluster + 2 S-Adenosyl-L-methionine + 2 Reduced [2Fe-2S] ferredoxin + 8 H+ <=> Dihydrolipoylprotein + [Fe-S] cluster scaffold protein + 2 Hydrogen sulfide + 4 Fe2+ + 2 L-Methionine + 2 5'-Deoxyadenosine + 2 Oxidized [2Fe-2S] ferredoxin (R12424, EC 2.8.1.8). Catalysed by lipoyl synthase: APT56_27255.

[Reaction sequence 45]
(1) 5-(2-Hydroxyethyl)-4-methylthiazole <=> 4-Methyl-5-(2-phosphooxyethyl)thiazole. ATP + 5-(2-Hydroxyethyl)-4-methylthiazole <=> ADP + 4-Methyl-5-(2-phosphooxyethyl)thiazole (R04448, EC 2.7.1.50). Catalysed by hydroxyethylthiazole kinase: APT56_17490.
(2) New starting compound: 4-Amino-5-hydroxymethyl-2-methylpyrimidine <=> 4-Amino-2-methyl-5-(phosphooxymethyl)pyrimidine. ATP + 4-Amino-5-hydroxymethyl-2-methylpyrimidine <=> ADP + 4-Amino-2-methyl-5-(phosphooxymethyl)pyrimidine (R03471, EC 2.7.1.49). Catalysed by hydroxymethylpyrimidine/phosphomethylpyrimidine kinase: APT56_02675, APT56_03150.
(3) 4-Amino-2-methyl-5-(phosphooxymethyl)pyrimidine <=> 4-Amino-5-hydroxymethyl-2-methylpyrimidine diphosphate. ATP + 4-Amino-2-methyl-5-(phosphooxymethyl)pyrimidine <=> ADP + 4-Amino-5-hydroxymethyl-2-methylpyrimidine diphosphate (R04509, EC 2.7.4.7). Catalysed by hydroxymethylpyrimidine/phosphomethylpyrimidine kinase: APT56_02675, APT56_03150.
(4) 4-Amino-5-hydroxymethyl-2-methylpyrimidine diphosphate + 4-Methyl-5-(2-phosphooxyethyl)thiazole <=> Thiamin monophosphate. 4-Amino-5-hydroxymethyl-2-methylpyrimidine diphosphate + 4-Methyl-5-(2-phosphooxyethyl)thiazole <=> Diphosphate + Thiamin monophosphate (R03223, EC 2.5.1.3). Catalysed by thiamine-phosphate pyrophosphorylase: APT56_03145.

[Reaction sequence 46]
(1) UDP-N-acetyl-alpha-D-glucosamine <=> UDP-N-acetyl-2-amino-2-deoxy-D-glucuronate. UDP-N-acetyl-alpha-D-glucosamine + 2 NAD+ + H2O <=> UDP-N-acetyl-2-amino-2-deoxy-D-glucuronate + 2 NADH + 2 H+ (R00421, EC 1.1.1.136). Catalysed by UDP-N-acetyl-D-glucosamine/UDP-N-acetyl-D-galactosamine dehydrogenase: APT56_14705, APT56_24675.
(2) UDP-N-acetyl-2-amino-2-deoxy-D-glucuronate <=> UDP-N-acetyl-D-galactosaminuronic acid (R08706, EC 5.1.3.45). Catalysed by UDP-N-acetylglucosamine/UDP-N-acetyl-alpha-D-glucosaminouronate 4-epimerase: APT56_24670.
(3) From the substrate of step 1: UDP-N-acetyl-alpha-D-glucosamine <=> UDP-N-acetyl-D-galactosamine (R00418, EC 5.1.3.7). Catalysed by UDP-N-acetylglucosamine/UDP-N-acetyl-alpha-D-glucosaminouronate 4-epimerase: APT56_24670.
(4) UDP-N-acetyl-D-galactosamine <=> UDP-N-acetyl-D-galactosaminuronic acid. UDP-N-acetyl-D-galactosamine + 2 NAD+ + H2O <=> UDP-N-acetyl-D-galactosaminuronic acid + 2 NADH + 2 H+ (R06894, EC 1.1.1.-). Catalysed by UDP-N-acetyl-D-glucosamine/UDP-N-acetyl-D-galactosamine dehydrogenase: APT56_14705, APT56_24675.

[Reaction sequence 47]
(1) 1,6-Anhydro-N-acetyl-beta-muramate <=> N-Acetylmuramic acid 6-phosphate. ATP + 1,6-Anhydro-N-acetyl-beta-muramate + H2O <=> ADP + N-Acetylmuramic acid 6-phosphate (R12755, EC 2.7.1.170). Catalysed by anhydro-N-acetylmuramic acid kinase: APT56_03505.
(2) N-Acetylmuramic acid 6-phosphate <=> N-Acetylmuramate. N-Acetylmuramic acid 6-phosphate + H2O <=> N-Acetylmuramate + Orthophosphate (R11785, EC 3.1.3.105). Catalysed by N-acetyl-D-muramate 6-phosphate phosphatase: APT56_07520.
(3) N-Acetylmuramate <=> N-Acetylmuramic acid alpha-1-phosphate. N-Acetylmuramate + ATP <=> N-Acetylmuramic acid alpha-1-phosphate + ADP (R11024, EC 2.7.1.221). Catalysed by N-acetylmuramate 1-kinase: APT56_04630.
(4) N-Acetylmuramic acid alpha-1-phosphate <=> UDP-N-acetylmuramate. N-Acetylmuramic acid alpha-1-phosphate + UTP <=> UDP-N-acetylmuramate + Diphosphate (R11025, EC 2.7.7.99). Catalysed by N-acetyl-alpha-D-muramate 1-phosphate uridylyltransferase: APT56_04625.

[Reaction sequence 48]
(1) 3-Phospho-D-glycerate <=> 3-Phosphonooxypyruvate. 3-Phospho-D-glycerate + NAD+ <=> 3-Phosphonooxypyruvate + NADH + H+ (R01513, EC 1.1.1.95). Catalysed by D-3-phosphoglycerate dehydrogenase / 2-oxoglutarate reductase: APT56_02590, APT56_10910, APT56_18630.
(2) 3-Phosphonooxypyruvate <=> O-Phospho-L-serine. O-Phospho-L-serine + 2-Oxoglutarate <=> 3-Phosphonooxypyruvate + L-Glutamate (R04173, EC 2.6.1.52). Catalysed by phosphoserine aminotransferase: APT56_07540.
(3) O-Phospho-L-serine <=> L-Serine. O-Phospho-L-serine + H2O <=> L-Serine + Orthophosphate (R00582, EC 3.1.3.3). Catalysed by phosphoserine phosphatase: APT56_06470, APT56_15065.

[Reaction sequence 49]
(1) Chorismate <=> Prephenate (R01715, EC 5.4.99.5). Catalysed by chorismate mutase / prephenate dehydratase: APT56_07545, APT56_16990.
(2) Prephenate <=> Phenylpyruvate. Prephenate <=> Phenylpyruvate + H2O + CO2 (R01373, EC 4.2.1.51). Catalysed by chorismate mutase / prephenate dehydratase: APT56_07545, APT56_16990.
(3) Phenylpyruvate <=> L-Phenylalanine. L-Phenylalanine + 2-Oxoglutarate <=> Phenylpyruvate + L-Glutamate (R00694, EC 2.6.1.1, 2.6.1.57, 2.6.1.9). Catalysed by aspartate aminotransferase: APT56_03205, APT56_13160, APT56_13490, APT56_15700; histidinol-phosphate aminotransferase: APT56_01220, APT56_07550, APT56_09540; aromatic-amino-acid transaminase: APT56_17710.

[Reaction sequence 50]
(1) L-Glutamate <=> L-Glutamyl 5-phosphate. ATP + L-Glutamate <=> ADP + L-Glutamyl 5-phosphate (R00239, EC 2.7.2.11). Catalysed by glutamate 5-kinase: APT56_26335.
(2) L-Glutamyl 5-phosphate <=> L-Glutamate 5-semialdehyde. L-Glutamate 5-semialdehyde + Orthophosphate + NADP+ <=> L-Glutamyl 5-phosphate + NADPH + H+ (R03313, EC 1.2.1.41). Catalysed by glutamate-5-semialdehyde dehydrogenase: APT56_21510.
(3) L-Glutamate 5-semialdehyde <=> (S)-1-Pyrroline-5-carboxylate. L-Glutamate 5-semialdehyde <=> (S)-1-Pyrroline-5-carboxylate + H2O (R03314). Non-enzymatic.
(4) (S)-1-Pyrroline-5-carboxylate <=> L-Proline. L-Proline + NADP+ <=> (S)-1-Pyrroline-5-carboxylate + NADPH + H+ (R01251, EC 1.5.1.2). Catalysed by pyrroline-5-carboxylate reductase: APT56_14610, APT56_25705.

[Reaction sequence 51]
(1) Nitrate <=> Nitrite. Nitrite + Acceptor + H2O <=> Nitrate + Reduced acceptor (R00798, EC 1.7.99.-). Catalysed by nitrate reductase / nitrite oxidoreductase, alpha subunit: narZ (APT56_12900); nitrate reductase / nitrite oxidoreductase, beta subunit: narH (APT56_12905); nitrate reductase gamma subunit: APT56_12915. Alternatively: Nitrate + Hydroquinone <=> Nitrite + Quinone + H2O (R09497, EC 1.7.5.1). Catalysed by nitrate reductase / nitrite oxidoreductase, alpha subunit: narZ; nitrate reductase / nitrite oxidoreductase, beta subunit: narH; nitrate reductase gamma subunit: APT56_12915.
(2) Nitrite <=> Ammonia. Ammonia + 3 NAD+ + 2 H2O <=> Nitrite + 3 NADH + 3 H+ (R00787, EC 1.7.1.15). Catalysed by nitrite reductase (NADH) large subunit: APT56_23760; nitrite reductase (NADH) small subunit: APT56_23755.

[Reaction sequence 52]
(1) Phosphatidate <=> CDP-diacylglycerol. CTP + Phosphatidate <=> Diphosphate + CDP-diacylglycerol (R01799, EC 2.7.7.41). Catalysed by phosphatidate cytidylyltransferase: APT56_12265.
(2) CDP-diacylglycerol <=> Phosphatidylserine. CDP-diacylglycerol + L-Serine <=> CMP + Phosphatidylserine (R01800, EC 2.7.8.8). Catalysed by CDP-diacylglycerol---serine O-phosphatidyltransferase: APT56_05890.
(3) Phosphatidylserine <=> Phosphatidylethanolamine. Phosphatidylserine <=> Phosphatidylethanolamine + CO2 (R02055, EC 4.1.1.65). Catalysed by phosphatidylserine decarboxylase: APT56_14455.

[Reaction sequence 53]
(1) Carbamoyl phosphate + L-Ornithine <=> L-Citrulline. Carbamoyl phosphate + L-Ornithine <=> Orthophosphate + L-Citrulline (R01398, EC 2.1.3.3). Catalysed by ornithine carbamoyltransferase: APT56_08880.
(2) L-Citrulline + L-Aspartate <=> N-(L-Arginino)succinate. ATP + L-Citrulline + L-Aspartate <=> AMP + Diphosphate + N-(L-Arginino)succinate (R01954, EC 6.3.4.5). Catalysed by argininosuccinate synthase: APT56_08820.
(3) N-(L-Arginino)succinate <=> L-Arginine + Fumarate. N-(L-Arginino)succinate <=> Fumarate + L-Arginine (R01086, EC 4.3.2.1). Catalysed by argininosuccinate lyase: APT56_11590, APT56_25135.

[Reaction sequence 54 (genes listed for only part of it)]
(1) Putrescine <=> N-Hydroxyputrescine. Reaction R13286. No gene is listed for this step.
(2) N-Hydroxyputrescine <=> N1-Hydroxy-N1-succinylputrescine. N-Hydroxyputrescine + Succinyl-CoA <=> N1-Hydroxy-N1-succinylputrescine + CoA (R13588). Catalysed by hydroxyputrescine acyltransferase: APT56_13400.
(3) N1-Hydroxy-N1-succinylputrescine <=> 4-[[(3S)-4-Amino-3-hydroxybutyl]-hydroxyamino]-4-oxobutanoic acid. N1-Hydroxy-N1-succinylputrescine + Oxygen + NADH <=> 4-[[(3S)-4-Amino-3-hydroxybutyl]-hydroxyamino]-4-oxobutanoic acid + H2O + NAD+ (R13589, EC 1.14.13.-). Catalysed by hydroxy-succinyl-putrescine oxygenase: APT56_13385. Alternatively: N1-Hydroxy-N1-succinylputrescine + Oxygen + NADPH <=> 4-[[(3S)-4-Amino-3-hydroxybutyl]-hydroxyamino]-4-oxobutanoic acid + H2O + NADP+ (R13590, EC 1.14.13.-). Catalysed by hydroxy-succinyl-putrescine oxygenase: APT56_13385.
(4) 4-[[(3S)-4-Amino-3-hydroxybutyl]-hydroxyamino]-4-oxobutanoic acid <=> Pre-alcaligin. 2 4-[[(3S)-4-Amino-3-hydroxybutyl]-hydroxyamino]-4-oxobutanoic acid + ATP <=> Pre-alcaligin + Diphosphate + AMP (R13591). Catalysed by alcaligin synthetase: APT56_13395.
(5) Pre-alcaligin <=> Alcaligin. Pre-alcaligin + ATP <=> Alcaligin + Diphosphate + AMP (R13592, EC 6.3.2.-). Catalysed by alcaligin synthetase: APT56_13395.

[Reaction sequence 55]
(1) D-Fructose 6-phosphate <=> D-Mannose 6-phosphate. D-Mannose 6-phosphate <=> D-Fructose 6-phosphate (R00772, EC 5.3.1.8). Catalysed by mannose-1-phosphate guanylyltransferase / mannose-6-phosphate isomerase: cpsB (APT56_19930).
(2) D-Mannose 6-phosphate <=> D-Mannose 1-phosphate (R01818, EC 5.4.2.8). Catalysed by phosphomannomutase / phosphoglucomutase: APT56_19905, APT56_24625.
(3) D-Mannose 1-phosphate <=> GDP-mannose. GTP + D-Mannose 1-phosphate <=> Diphosphate + GDP-mannose (R00885, EC 2.7.7.13). Catalysed by mannose-1-phosphate guanylyltransferase / mannose-6-phosphate isomerase: cpsB.

[Reaction sequence 56]
(1) L-Serine <=> O-Acetyl-L-serine. L-Serine + Acetyl-CoA <=> O-Acetyl-L-serine + CoA (R00586, EC 2.3.1.30). Catalysed by serine O-acetyltransferase: APT56_19890.
(2) O-Acetyl-L-serine + Hydrogen sulfide <=> L-Cysteine. O-Acetyl-L-serine + Hydrogen sulfide <=> L-Cysteine + Acetate (R00897, EC 2.5.1.47). Catalysed by cysteine synthase: APT56_00260.

[Reaction sequence 57]
(1) L-Glutamate <=> gamma-L-Glutamyl-L-cysteine. ATP + L-Glutamate + L-Cysteine <=> ADP + Orthophosphate + gamma-L-Glutamyl-L-cysteine (R00894, EC 6.3.2.2). Catalysed by glutamate---cysteine ligase: APT56_02450; glutamate---cysteine ligase / carboxylate-amine ligase: APT56_26435.
(2) gamma-L-Glutamyl-L-cysteine <=> Glutathione. ATP + gamma-L-Glutamyl-L-cysteine + Glycine <=> ADP + Orthophosphate + Glutathione (R00497, EC 6.3.2.3). Catalysed by glutathione synthase: APT56_09980.

Name of this pathway: Metabolic pathways - Achromobacter denitrificans
KEGG pathway adt01100
